Biosynthesis of cofactors - Desulfovibrio ferrophilus
KEGG pathway dfl01240
Organism: Desulfovibrio ferrophilus (Prokaryotes > Bacteria > Thermodesulfobacteriota > Desulfovibrio)
Derived from the reference map by orthology, which does not show that the pathway is active here.
Class: Pathway map

## Menaquinone biosynthesis, futalosine pathway (module M00930, complete in this genome)
(1) Chorismate => 3-[(1-Carboxyvinyl)oxy]benzoate. Chorismate <=> 3-[(1-Carboxyvinyl)oxy]benzoate + H2O (R10666, EC 4.2.1.151). Catalysed by chorismate dehydratase: DFE_0902.
(2) 3-[(1-Carboxyvinyl)oxy]benzoate => 6-Amino-6-deoxyfutalosine. S-Adenosyl-L-methionine + 3-[(1-Carboxyvinyl)oxy]benzoate + H2O <=> 6-Amino-6-deoxyfutalosine + L-Methionine + HCO3- (R10667, EC 2.5.1.120). Catalysed by aminodeoxyfutalosine synthase: DFE_3185.
(3) 6-Amino-6-deoxyfutalosine => Futalosine. 6-Amino-6-deoxyfutalosine + H2O <=> Futalosine + Ammonia (R10695, EC 3.5.4.40). Catalysed by aminodeoxyfutalosine deaminase: DFE_2773.
(4) Futalosine => Dehypoxanthine futalosine. Futalosine + H2O <=> Dehypoxanthine futalosine + Hypoxanthine (R08587, EC 3.2.2.26). Catalysed by futalosine hydrolase: DFE_2958.
(5) Dehypoxanthine futalosine => Cyclic dehypoxanthine futalosine. Dehypoxanthine futalosine + S-Adenosyl-L-methionine <=> Cyclic dehypoxanthine futalosine + 5'-Deoxyadenosine + L-Methionine (R08588, EC 1.21.98.1). Catalysed by cyclic dehypoxanthinyl futalosine synthase: DFE_1581.
(6) Cyclic dehypoxanthine futalosine => 1,4-Dihydroxy-6-naphthoate. Cyclic dehypoxanthine futalosine <=> 1,4-Dihydroxy-6-naphthoate + Glycerone (R08589, EC 4.1.99.29). Catalysed by 5,8-dihydroxy-2-naphthoate synthase: DFE_2957.

## Pyrimidine ribonucleotide biosynthesis, UMP => UDP/UTP,CDP/CTP (module M00052, complete in this genome)
(1) UMP <=> UDP. ATP + UMP <=> ADP + UDP (R00158, EC 2.7.4.22). Catalysed by uridylate kinase: pyrH (DFE_1902).
(2) UDP <=> UTP. ATP + UDP <=> ADP + UTP (R00156, EC 2.7.4.6). Catalysed by nucleoside-diphosphate kinase: ndk (DFE_1317).
(3) UTP => CTP. ATP + UTP + Ammonia <=> ADP + Orthophosphate + CTP (R00571, EC 6.3.4.2). Catalysed by CTP synthase: DFE_0841. Alternatively: ATP + UTP + L-Glutamine + H2O <=> ADP + Orthophosphate + CTP + L-Glutamate (R00573, EC 6.3.4.2). Catalysed by CTP synthase: DFE_0841.
(4) CTP <=> CDP. ATP + CDP <=> ADP + CTP (R00570, EC 2.7.4.6). Catalysed by nucleoside-diphosphate kinase: ndk.

## NAD biosynthesis, aspartate => quinolinate => NAD (module M00115, complete in this genome)
(1) L-Aspartate => Iminoaspartate. L-Aspartate + Oxygen <=> Iminoaspartate + Hydrogen peroxide (R00481, EC 1.4.3.16). Catalysed by L-aspartate oxidase: DFE_1034.
(2) Iminoaspartate => Quinolinate. Quinolinate + 2 H2O + Orthophosphate <=> Iminoaspartate + Glycerone phosphate (R04292, EC 2.5.1.72). Catalysed by quinolinate synthase: DFE_1033.
(3) Quinolinate => Nicotinate D-ribonucleotide. Nicotinate D-ribonucleotide + Diphosphate + CO2 <=> Quinolinate + 5-Phospho-alpha-D-ribose 1-diphosphate (R03348, EC 2.4.2.19). Catalysed by nicotinate-nucleotide pyrophosphorylase (carboxylating): DFE_1032.
(4) Nicotinate D-ribonucleotide => Deamino-NAD+. ATP + Nicotinate D-ribonucleotide <=> Diphosphate + Deamino-NAD+ (R03005, EC 2.7.7.18). Catalysed by nicotinate-nucleotide adenylyltransferase: nadD (DFE_0208).
(5) Deamino-NAD+ => NAD+. ATP + Deamino-NAD+ + L-Glutamine + H2O <=> AMP + Diphosphate + NAD+ + L-Glutamate (R00257, EC 6.3.5.1). Catalysed by NAD+ synthase (glutamine-hydrolysing): DFE_1258.

## Biotin biosynthesis, pimeloyl-ACP/CoA => biotin (module M00123, complete in this genome)
(1) Pimeloyl-[acyl-carrier protein] => 8-Amino-7-oxononanoate. Pimeloyl-[acyl-carrier protein] + L-Alanine <=> 8-Amino-7-oxononanoate + Acyl-carrier protein + CO2 (R10124, EC 2.3.1.47). Catalysed by 8-amino-7-oxononanoate synthase: DFE_1334.
(2) New starting compound: Pimeloyl-CoA => 8-Amino-7-oxononanoate. Pimeloyl-CoA + L-Alanine <=> 8-Amino-7-oxononanoate + CoA + CO2 (R03210, EC 2.3.1.47). Catalysed by 8-amino-7-oxononanoate synthase: DFE_1334.
(3) 8-Amino-7-oxononanoate => 7,8-Diaminononanoate. S-Adenosyl-L-methionine + 8-Amino-7-oxononanoate <=> S-Adenosyl-4-methylthio-2-oxobutanoate + 7,8-Diaminononanoate (R03231, EC 2.6.1.62). Catalysed by adenosylmethionine---8-amino-7-oxononanoate aminotransferase: bioA (DFE_1330).
(4) 7,8-Diaminononanoate => Dethiobiotin. ATP + 7,8-Diaminononanoate + CO2 <=> ADP + Orthophosphate + Dethiobiotin (R03182, EC 6.3.3.3). Catalysed by dethiobiotin synthetase: bioD (DFE_1331).
(5) Dethiobiotin => Biotin. Dethiobiotin + Sulfur donor + 2 S-Adenosyl-L-methionine + 2 e- + 2 H+ <=> Biotin + 2 L-Methionine + 2 5'-Deoxyadenosine (R01078, EC 2.8.1.6). Catalysed by biotin synthase: bioB (DFE_2983), DFE_3335.

## Adenine ribonucleotide biosynthesis, IMP => ADP,ATP (module M00049, complete in this genome)
(1) IMP => N6-(1,2-Dicarboxyethyl)-AMP. GTP + IMP + L-Aspartate <=> GDP + Orthophosphate + N6-(1,2-Dicarboxyethyl)-AMP (R01135, EC 6.3.4.4). Catalysed by adenylosuccinate synthase: DFE_2607.
(2) N6-(1,2-Dicarboxyethyl)-AMP => AMP. N6-(1,2-Dicarboxyethyl)-AMP <=> Fumarate + AMP (R01083, EC 4.3.2.2). Catalysed by adenylosuccinate lyase: DFE_2748.
(3) AMP => ADP. ATP + AMP <=> 2 ADP (R00127, EC 2.7.4.3). Catalysed by adenylate kinase: adk (DFE_0903).
(4) ADP => ATP. ATP + NDP <=> ADP + Nucleoside triphosphate (R00331, EC 2.7.4.6). Catalysed by nucleoside-diphosphate kinase: ndk.

## Lipoic acid biosynthesis, plants and bacteria, octanoyl-ACP => dihydrolipoyl-E2/H (module M00881, complete in this genome)
(1) Octanoyl-[acp] => [Lipoyl-carrier protein E2]-N6-octanoyl-L-lysine. Octanoyl-[acp] + Lipoyl-carrier protein E2 <=> [Lipoyl-carrier protein E2]-N6-octanoyl-L-lysine + Acyl-carrier protein (R12427, EC 2.3.1.181). Catalysed by lipoyl(octanoyl) transferase: DFE_0421.
(2) [Lipoyl-carrier protein E2]-N6-octanoyl-L-lysine => Enzyme N6-(dihydrolipoyl)lysine. [Lipoyl-carrier protein E2]-N6-octanoyl-L-lysine + [Fe-S] cluster scaffold protein carrying a [4Fe-4S]2+ cluster + 2 S-Adenosyl-L-methionine + 2 Reduced [2Fe-2S] ferredoxin + 8 H+ <=> Enzyme N6-(dihydrolipoyl)lysine + [Fe-S] cluster scaffold protein + 2 Hydrogen sulfide + 4 Fe2+ + 2 L-Methionine + 2 5'-Deoxyadenosine + 2 Oxidized [2Fe-2S] ferredoxin (R12423, EC 2.8.1.8). Catalysed by lipoyl synthase: DFE_0422.
(3) From the substrate of step 1: Octanoyl-[acp] => [Glycine cleavage system H]-N6-octanoyl-L-lysine. Octanoyl-[acp] + Glycine cleavage system H <=> [Glycine cleavage system H]-N6-octanoyl-L-lysine + Acyl-carrier protein (R12428, EC 2.3.1.181). Catalysed by lipoyl(octanoyl) transferase: DFE_0421.
(4) [Glycine cleavage system H]-N6-octanoyl-L-lysine => Dihydrolipoylprotein. [Glycine cleavage system H]-N6-octanoyl-L-lysine + [Fe-S] cluster scaffold protein carrying a [4Fe-4S]2+ cluster + 2 S-Adenosyl-L-methionine + 2 Reduced [2Fe-2S] ferredoxin + 8 H+ <=> Dihydrolipoylprotein + [Fe-S] cluster scaffold protein + 2 Hydrogen sulfide + 4 Fe2+ + 2 L-Methionine + 2 5'-Deoxyadenosine + 2 Oxidized [2Fe-2S] ferredoxin (R12424, EC 2.8.1.8). Catalysed by lipoyl synthase: DFE_0422.

## Heme biosynthesis, archaea, siroheme => heme (module M00847, complete in this genome)
(1) Siroheme => 12,18-Didecarboxysiroheme. Siroheme <=> 12,18-Didecarboxysiroheme + 2 CO2 (R12000, EC 4.1.1.111). Catalysed by siroheme decarboxylase: DFE_1925, DFE_2970.
(2) 12,18-Didecarboxysiroheme <=> Fe-coproporphyrin III (R12001). Catalysed by Fe-coproporphyrin III synthase: DFE_1921.
(3) Fe-coproporphyrin III => Heme. Fe-coproporphyrin III + 2 S-Adenosyl-L-methionine <=> Heme + 2 CO2 + 2 5'-Deoxyadenosine + 2 L-Methionine (R12002, EC 1.3.98.6). Catalysed by AdoMet-dependent heme synthase: DFE_1924.

## Cobalamin biosynthesis, anaerobic, uroporphyrinogen III => sirohydrochlorin => cobyrinate a,c-diamide (module M00924, partly present)
(1) Uroporphyrinogen III => Precorrin 2. 2 S-Adenosyl-L-methionine + Uroporphyrinogen III <=> 2 S-Adenosyl-L-homocysteine + Precorrin 2 (R03194, EC 2.1.1.107). Catalysed by uroporphyrinogen III methyltransferase / synthase: DFE_3081.
(2) Precorrin 2 => Sirohydrochlorin. Precorrin 2 + NAD+ <=> Sirohydrochlorin + NADH + H+ (R03947, EC 1.3.1.76). Catalysed by precorrin-2 dehydrogenase: DFE_0908.
(3) Sirohydrochlorin => Cobalt-sirohydrochlorin. Sirohydrochlorin + Cobalt ion <=> Cobalt-sirohydrochlorin + 2 H+ (R05807, EC 4.99.1.3). Catalysed by sirohydrochlorin cobaltochelatase: DFE_1022, DFE_1303.
(4) Cobalt-sirohydrochlorin => Cobalt-factor III. Cobalt-sirohydrochlorin + S-Adenosyl-L-methionine <=> Cobalt-factor III + S-Adenosyl-L-homocysteine (R05808, EC 2.1.1.151). Catalysed by precorrin-2/cobalt-factor-2 C20-methyltransferase: cobI_1 (DFE_1018).
(5) Cobalt-factor III => Cobalt-precorrin 4. S-Adenosyl-L-methionine + Cobalt-factor III + Reduced acceptor <=> S-Adenosyl-L-homocysteine + Cobalt-precorrin 4 + Acceptor (R11580, EC 2.1.1.272). Catalysed by precorrin-3B C17-methyltransferase / cobalt-factor III methyltransferase: DFE_2967.
(6) Cobalt-precorrin 4 => Cobalt-precorrin 5A. Cobalt-precorrin 4 + S-Adenosyl-L-methionine <=> Cobalt-precorrin 5A + S-Adenosyl-L-homocysteine (R05810, EC 2.1.1.271). Catalysed by precorrin-4/cobalt-precorrin-4 C11-methyltransferase: DFE_3286.
(7) Cobalt-precorrin 5A => Cobalt-precorrin 5B. Cobalt-precorrin 5A + H2O <=> Cobalt-precorrin 5B + Acetaldehyde (R07772, EC 3.7.1.12). Catalysed by cobalt-precorrin 5A hydrolase: DFE_2968.
(8) Cobalt-precorrin 5B => Cobalt-precorrin 6. Cobalt-precorrin 5B + S-Adenosyl-L-methionine <=> Cobalt-precorrin 6 + S-Adenosyl-L-homocysteine (R07773, EC 2.1.1.195). Catalysed by cobalt-precorrin-5B (C1)-methyltransferase: cbiD (DFE_2976).
(9) Cobalt-precorrin 6 => Cobalt-dihydro-precorrin 6. Reaction R05812. No gene is listed for this step.
(10) Cobalt-dihydro-precorrin 6 => Cobalt-precorrin 7. Cobalt-dihydro-precorrin 6 + S-Adenosyl-L-methionine <=> Cobalt-precorrin 7 + S-Adenosyl-L-homocysteine + CO2 (R07774, EC 2.1.1.196). Catalysed by precorrin-6B C5,15-methyltransferase / cobalt-precorrin-6B C5,C15-methyltransferase: DFE_2975.
(11) Cobalt-precorrin 7 => Cobalt-precorrin 8. Cobalt-precorrin 7 + S-Adenosyl-L-methionine <=> Cobalt-precorrin 8 + S-Adenosyl-L-homocysteine (R07775, EC 2.1.1.289). Catalysed by precorrin-6B C5,15-methyltransferase / cobalt-precorrin-6B C5,C15-methyltransferase: DFE_2975.
(12) Cobalt-precorrin 8 <=> Cobyrinate (R05814, EC 5.4.99.60). Catalysed by precorrin-8X/cobalt-precorrin-8 methylmutase: cbiC (DFE_0012).
(13) Cobyrinate => Cob(II)yrinate a,c diamide. Cobyrinate + 2 L-Glutamine + 2 ATP + 2 H2O <=> Cob(II)yrinate a,c diamide + 2 L-Glutamate + 2 ADP + 2 Orthophosphate (R05815, EC 6.3.5.11). Catalysed by cobyrinic acid a,c-diamide synthase: cobB (DFE_2977), DFE_3073.

## Riboflavin biosynthesis, plants and bacteria, GTP => riboflavin/FMN/FAD (module M00125, partly present)
(1) GTP => 2,5-Diamino-6-(5-phospho-D-ribosylamino)pyrimidin-4(3H)-one. GTP + 4 H2O <=> Formate + 2,5-Diamino-6-(5-phospho-D-ribosylamino)pyrimidin-4(3H)-one + 2 Orthophosphate (R00425, EC 3.5.4.25). Catalysed by 3,4-dihydroxy 2-butanone 4-phosphate synthase / GTP cyclohydrolase II: DFE_2225.
(2) 2,5-Diamino-6-(5-phospho-D-ribosylamino)pyrimidin-4(3H)-one => 5-Amino-6-(5'-phosphoribosylamino)uracil. 2,5-Diamino-6-(5-phospho-D-ribosylamino)pyrimidin-4(3H)-one + H2O <=> 5-Amino-6-(5'-phosphoribosylamino)uracil + Ammonia (R03459, EC 3.5.4.26). Catalysed by diaminohydroxyphosphoribosylaminopyrimidine deaminase / 5-amino-6-(5-phosphoribosylamino)uracil reductase: DFE_2223.
(3) 5-Amino-6-(5'-phosphoribosylamino)uracil => 5-Amino-6-(5'-phospho-D-ribitylamino)uracil. 5-Amino-6-(5'-phospho-D-ribitylamino)uracil + NADP+ <=> 5-Amino-6-(5'-phosphoribosylamino)uracil + NADPH + H+ (R03458, EC 1.1.1.193). Catalysed by diaminohydroxyphosphoribosylaminopyrimidine deaminase / 5-amino-6-(5-phosphoribosylamino)uracil reductase: DFE_2223.
(4) 5-Amino-6-(5'-phospho-D-ribitylamino)uracil => 5-Amino-6-(1-D-ribitylamino)uracil. Reaction R07280. No gene is listed for this step.
(5) New starting compound: D-Ribulose 5-phosphate => L-3,4-Dihydroxybutan-2-one 4-phosphate. D-Ribulose 5-phosphate <=> L-3,4-Dihydroxybutan-2-one 4-phosphate + Formate (R07281, EC 4.1.99.12). Catalysed by 3,4-dihydroxy 2-butanone 4-phosphate synthase: DFE_3246; 3,4-dihydroxy 2-butanone 4-phosphate synthase / GTP cyclohydrolase II: DFE_2225.
(6) 5-Amino-6-(1-D-ribitylamino)uracil + L-3,4-Dihydroxybutan-2-one 4-phosphate => 6,7-Dimethyl-8-(D-ribityl)lumazine. 5-Amino-6-(1-D-ribitylamino)uracil + L-3,4-Dihydroxybutan-2-one 4-phosphate <=> 6,7-Dimethyl-8-(D-ribityl)lumazine + 2 H2O + Orthophosphate (R04457, EC 2.5.1.78). Catalysed by 6,7-dimethyl-8-ribityllumazine synthase: DFE_2226.
(7) 6,7-Dimethyl-8-(D-ribityl)lumazine => Riboflavin. 2 6,7-Dimethyl-8-(D-ribityl)lumazine <=> Riboflavin + 5-Amino-6-(1-D-ribitylamino)uracil (R00066, EC 2.5.1.9). Catalysed by riboflavin synthase: DFE_2224.
(8) Riboflavin => FMN. ATP + Riboflavin <=> ADP + FMN (R00549, EC 2.7.1.26). Catalysed by riboflavin kinase / FMN adenylyltransferase: DFE_2795.
(9) FMN => FAD. ATP + FMN <=> Diphosphate + FAD (R00161, EC 2.7.7.2). Catalysed by riboflavin kinase / FMN adenylyltransferase: DFE_2795.

## Cobalamin biosynthesis, cobyrinate a,c-diamide => cobalamin (module M00122, partly present)
(1) Cob(II)yrinate a,c diamide => Adenosyl cobyrinate a,c diamide. Reaction R12184. No gene is listed for this step.
(2) Adenosyl cobyrinate a,c diamide => Adenosyl cobyrinate hexaamide. Adenosyl cobyrinate a,c diamide + 4 L-Glutamine + 4 ATP + 4 H2O <=> Adenosyl cobyrinate hexaamide + 4 L-Glutamate + 4 Orthophosphate + 4 ADP (R05225, EC 6.3.5.10). Catalysed by adenosylcobyric acid synthase: DFE_3111.
(3) Adenosyl cobyrinate hexaamide => Adenosyl cobinamide. ATP + Adenosyl cobyrinate hexaamide + (R)-1-Aminopropan-2-ol <=> ADP + Orthophosphate + Adenosyl cobinamide (R07302, EC 6.3.1.10). Catalysed by adenosylcobinamide-phosphate synthase: cobD (DFE_0472).
(4) Adenosyl cobinamide => Adenosyl cobinamide phosphate. Adenosyl cobinamide + ATP <=> Adenosyl cobinamide phosphate + ADP (R05221, EC 2.7.1.156). Catalysed by adenosylcobinamide kinase / adenosylcobinamide-phosphate guanylyltransferase: DFE_3030. Alternatively: Adenosyl cobinamide + GTP <=> Adenosyl cobinamide phosphate + GDP (R06558, EC 2.7.1.156). Catalysed by adenosylcobinamide kinase / adenosylcobinamide-phosphate guanylyltransferase: DFE_3030.
Alternative to steps 3-4: Adenosyl cobyrinate hexaamide => Adenosyl cobinamide phosphate. Adenosyl cobyrinate hexaamide + D-1-Aminopropan-2-ol O-phosphate + ATP <=> Adenosyl cobinamide phosphate + ADP + Orthophosphate (R06529, EC 6.3.1.10). Catalysed by adenosylcobinamide-phosphate synthase: cobD.
(5) Adenosyl cobinamide phosphate => Adenosine-GDP-cobinamide. Adenosyl cobinamide phosphate + GTP <=> Adenosine-GDP-cobinamide + Diphosphate (R05222, EC 2.7.7.62). Catalysed by adenosylcobinamide kinase / adenosylcobinamide-phosphate guanylyltransferase: DFE_3030.
(6) New starting compound: Dimethylbenzimidazole => N1-(5-Phospho-alpha-D-ribosyl)-5,6-dimethylbenzimidazole. Nicotinate D-ribonucleotide + Dimethylbenzimidazole <=> Nicotinate + N1-(5-Phospho-alpha-D-ribosyl)-5,6-dimethylbenzimidazole + H+ (R04148, EC 2.4.2.21). Catalysed by nicotinate-nucleotide--dimethylbenzimidazole phosphoribosyltransferase: DFE_3058.
(7) N1-(5-Phospho-alpha-D-ribosyl)-5,6-dimethylbenzimidazole => alpha-Ribazole. Reaction R04594. No gene is listed for this step.
(8) Adenosine-GDP-cobinamide + alpha-Ribazole => Cobamide coenzyme. Cobamide coenzyme + GMP <=> Adenosine-GDP-cobinamide + alpha-Ribazole (R05223, EC 2.7.8.26). Catalysed by adenosylcobinamide-GDP ribazoletransferase: cobS (DFE_2900).

## Thiamine biosynthesis, prokaryotes, AIR (+ DXP/tyrosine) => TMP/TPP (module M00127, partly present)
(1) Sulfur-carrier protein => Adenylyl-[sulfur-carrier protein]. Sulfur-carrier protein + ATP <=> Adenylyl-[sulfur-carrier protein] + Diphosphate (R07459, EC 2.7.7.73). Catalysed by sulfur carrier protein ThiS adenylyltransferase: DFE_1469.
(2) Adenylyl-[sulfur-carrier protein] => Thiocarboxy-[sulfur-carrier protein]. Reaction R07461. No gene is listed for this step.
(3) New starting compound: L-Tyrosine => Iminoglycine. L-Tyrosine + S-Adenosyl-L-methionine + Reduced acceptor <=> Iminoglycine + 4-Cresol + 5'-Deoxyadenosine + L-Methionine + Acceptor (R10246, EC 4.1.99.19). Catalysed by 2-iminoacetate synthase: DFE_1468.
(4) 1-Deoxy-D-xylulose 5-phosphate + Iminoglycine + Thiocarboxy-[sulfur-carrier protein] => 2-[(2R,5Z)-2-Carboxy-4-methylthiazol-5(2H)-ylidene]ethyl phosphate. 1-Deoxy-D-xylulose 5-phosphate + Iminoglycine + Thiocarboxy-[sulfur-carrier protein] <=> 2-[(2R,5Z)-2-Carboxy-4-methylthiazol-5(2H)-ylidene]ethyl phosphate + Sulfur-carrier protein + 2 H2O (R10247, EC 2.8.1.10). Catalysed by thiazole synthase: thiG (DFE_1467).
(5) 2-[(2R,5Z)-2-Carboxy-4-methylthiazol-5(2H)-ylidene]ethyl phosphate => 2-(2-Carboxy-4-methylthiazol-5-yl)ethyl phosphate. Reaction R09977. No gene is listed for this step.
(6) New starting compound: Aminoimidazole ribotide => 4-Amino-2-methyl-5-(phosphooxymethyl)pyrimidine. Aminoimidazole ribotide + S-Adenosyl-L-methionine <=> 4-Amino-2-methyl-5-(phosphooxymethyl)pyrimidine + 5'-Deoxyadenosine + L-Methionine + Formate + CO (R03472, EC 4.1.99.17). Catalysed by phosphomethylpyrimidine synthase: DFE_2326.
(7) 4-Amino-2-methyl-5-(phosphooxymethyl)pyrimidine => 4-Amino-5-hydroxymethyl-2-methylpyrimidine diphosphate. ATP + 4-Amino-2-methyl-5-(phosphooxymethyl)pyrimidine <=> ADP + 4-Amino-5-hydroxymethyl-2-methylpyrimidine diphosphate (R04509, EC 2.7.4.7). Catalysed by hydroxymethylpyrimidine/phosphomethylpyrimidine kinase: DFE_1164.
(8) 4-Amino-5-hydroxymethyl-2-methylpyrimidine diphosphate + 2-(2-Carboxy-4-methylthiazol-5-yl)ethyl phosphate => Thiamin monophosphate. 4-Amino-5-hydroxymethyl-2-methylpyrimidine diphosphate + 2-(2-Carboxy-4-methylthiazol-5-yl)ethyl phosphate <=> Thiamin monophosphate + Diphosphate + CO2 (R10712, EC 2.5.1.3). Catalysed by thiamine-phosphate pyrophosphorylase: DFE_1470, thiE (DFE_1838).
(9) Thiamin monophosphate => Thiamin diphosphate. ATP + Thiamin monophosphate <=> ADP + Thiamin diphosphate (R00617, EC 2.7.4.16). Catalysed by thiamine-monophosphate kinase: DFE_3216.

## Pimeloyl-ACP biosynthesis, BioC-BioH pathway, malonyl-ACP => pimeloyl-ACP (module M00572, partly present)
(1) Malonyl-[acyl-carrier protein] => Malonyl-[acp] methyl ester. S-Adenosyl-L-methionine + Malonyl-[acyl-carrier protein] <=> S-Adenosyl-L-homocysteine + Malonyl-[acp] methyl ester (R09543, EC 2.1.1.197). Catalysed by malonyl-CoA O-methyltransferase: DFE_1332.
(2) Malonyl-[acp] methyl ester => 3-Ketoglutaryl-[acp] methyl ester. Malonyl-[acp] methyl ester + Malonyl-[acyl-carrier protein] <=> 3-Ketoglutaryl-[acp] methyl ester + CO2 + Acyl-carrier protein (R10115, EC 2.3.1.179). Catalysed by 3-oxoacyl-[acyl-carrier-protein] synthase II: DFE_2220.
(3) 3-Ketoglutaryl-[acp] methyl ester => 3-Hydroxyglutaryl-[acp] methyl ester. 3-Ketoglutaryl-[acp] methyl ester + NADPH + H+ <=> 3-Hydroxyglutaryl-[acp] methyl ester + NADP+ (R10116, EC 1.1.1.100). Catalysed by 3-oxoacyl-[acyl-carrier protein] reductase: DFE_2188, DFE_2218.
(4) 3-Hydroxyglutaryl-[acp] methyl ester => Enoylglutaryl-[acp] methyl ester. 3-Hydroxyglutaryl-[acp] methyl ester <=> Enoylglutaryl-[acp] methyl ester + H2O (R10117, EC 4.2.1.59). Catalysed by 3-hydroxyacyl-[acyl-carrier-protein] dehydratase: DFE_0332.
(5) Enoylglutaryl-[acp] methyl ester => Glutaryl-[acp] methyl ester. Reaction R10118. No gene is listed for this step.
(6) Glutaryl-[acp] methyl ester => 3-Ketopimeloyl-[acp] methyl ester. Glutaryl-[acp] methyl ester + Malonyl-[acyl-carrier protein] <=> 3-Ketopimeloyl-[acp] methyl ester + CO2 + Acyl-carrier protein (R10119, EC 2.3.1.179). Catalysed by 3-oxoacyl-[acyl-carrier-protein] synthase II: DFE_2220.
(7) 3-Ketopimeloyl-[acp] methyl ester => 3-Hydroxypimeloyl-[acp] methyl ester. 3-Ketopimeloyl-[acp] methyl ester + NADPH + H+ <=> 3-Hydroxypimeloyl-[acp] methyl ester + NADP+ (R10120, EC 1.1.1.100). Catalysed by 3-oxoacyl-[acyl-carrier protein] reductase: DFE_2188, DFE_2218.
(8) 3-Hydroxypimeloyl-[acp] methyl ester => Enoylpimeloyl-[acp] methyl ester. 3-Hydroxypimeloyl-[acp] methyl ester <=> Enoylpimeloyl-[acp] methyl ester + H2O (R10121, EC 4.2.1.59). Catalysed by 3-hydroxyacyl-[acyl-carrier-protein] dehydratase: DFE_0332.
(9) Enoylpimeloyl-[acp] methyl ester => Pimeloyl-[acyl-carrier protein] methyl ester. Reaction R10122. No gene is listed for this step.
(10) Pimeloyl-[acyl-carrier protein] methyl ester => Pimeloyl-[acyl-carrier protein]. Reaction R09725. No gene is listed for this step.

## Siroheme biosynthesis, glutamyl-tRNA => siroheme (module M00846, partly present)
(1) L-Glutamyl-tRNA(Glu) => (S)-4-Amino-5-oxopentanoate. L-Glutamyl-tRNA(Glu) + NADPH + H+ <=> (S)-4-Amino-5-oxopentanoate + tRNA(Glu) + NADP+ (R04109, EC 1.2.1.70). Catalysed by glutamyl-tRNA reductase: hemA (DFE_0906).
(2) (S)-4-Amino-5-oxopentanoate => 5-Aminolevulinate. 5-Aminolevulinate <=> (S)-4-Amino-5-oxopentanoate (R02272, EC 5.4.3.8). Catalysed by glutamate-1-semialdehyde 2,1-aminomutase: DFE_2969.
(3) 5-Aminolevulinate => Porphobilinogen. 2 5-Aminolevulinate <=> Porphobilinogen + 2 H2O (R00036, EC 4.2.1.24). Catalysed by porphobilinogen synthase: hemB (DFE_1923).
(4) Porphobilinogen => Hydroxymethylbilane. 4 Porphobilinogen + H2O <=> Hydroxymethylbilane + 4 Ammonia (R00084, EC 2.5.1.61). Catalysed by hydroxymethylbilane synthase: DFE_2367.
(5) Hydroxymethylbilane => Uroporphyrinogen III. Hydroxymethylbilane <=> Uroporphyrinogen III + H2O (R03165, EC 4.2.1.75). Catalysed by uroporphyrinogen III methyltransferase / synthase: DFE_3081.
(6) Uroporphyrinogen III => Precorrin 2. Reaction R03194 (DFE_3081), as in step 1 of module M00924.
(7) Precorrin 2 => Sirohydrochlorin. Reaction R03947 (DFE_0908), as in step 2 of module M00924.
(8) Sirohydrochlorin => Siroheme. Reaction R02864. No gene is listed for this step.

## Cobalamin biosynthesis, aerobic, uroporphyrinogen III => precorrin 2 => cobyrinate a,c-diamide (module M00925, partly present)
(1) Uroporphyrinogen III => Precorrin 2. Reaction R03194 (DFE_3081), as in step 1 of module M00924.
(2) Precorrin 2 => Precorrin 3A. S-Adenosyl-L-methionine + Precorrin 2 <=> S-Adenosyl-L-homocysteine + Precorrin 3A + H+ (R03948, EC 2.1.1.130). Catalysed by precorrin-2/cobalt-factor-2 C20-methyltransferase: cobI_1.
(3) Precorrin 3A => Precorrin 3B. Reaction R05217. No gene is listed for this step.
(4) Precorrin 3B => Precorrin 4. S-Adenosyl-L-methionine + Precorrin 3B <=> S-Adenosyl-L-homocysteine + Precorrin 4 (R05180, EC 2.1.1.131). Catalysed by precorrin-3B C17-methyltransferase / cobalt-factor III methyltransferase: DFE_2967.
(5) Precorrin 4 => Precorrin 5. S-Adenosyl-L-methionine + Precorrin 4 <=> S-Adenosyl-L-homocysteine + Precorrin 5 (R05181, EC 2.1.1.133). Catalysed by precorrin-4/cobalt-precorrin-4 C11-methyltransferase: DFE_3286.
(6) Precorrin 5 => Precorrin 6X. Reaction R05219. No gene is listed for this step.
(7) Precorrin 6X => Precorrin 6Y. Reaction R05150. No gene is listed for this step.
(8) Precorrin 6Y => Precorrin 8X. 2 S-Adenosyl-L-methionine + Precorrin 6Y <=> 2 S-Adenosyl-L-homocysteine + Precorrin 8X + CO2 (R05149, EC 2.1.1.132). Catalysed by precorrin-6B C5,15-methyltransferase / cobalt-precorrin-6B C5,C15-methyltransferase: DFE_2975.
(9) Precorrin 8X <=> Hydrogenobyrinate (R05177, EC 5.4.99.61). Catalysed by precorrin-8X/cobalt-precorrin-8 methylmutase: cbiC.
(10) Hydrogenobyrinate => Hydrogenobyrinate a,c diamide. Hydrogenobyrinate + 2 L-Glutamine + 2 ATP + 2 H2O <=> Hydrogenobyrinate a,c diamide + 2 Orthophosphate + 2 L-Glutamate + 2 ADP (R05224, EC 6.3.5.9). Catalysed by cobyrinic acid a,c-diamide synthase: cobB, DFE_3073.
(11) Hydrogenobyrinate a,c diamide => Cob(II)yrinate a,c diamide. Reaction R05227. No gene is listed for this step.

## De novo pyrimidine biosynthesis, glutamine (+ PRPP) => UMP (module M00051, partly present)
(1) L-Glutamine => Carbamoyl phosphate. 2 ATP + L-Glutamine + HCO3- + H2O <=> 2 ADP + Orthophosphate + L-Glutamate + Carbamoyl phosphate (R00575, EC 6.3.5.5). Catalysed by carbamoyl-phosphate synthase large subunit: DFE_0341; carbamoyl-phosphate synthase small subunit: DFE_1269.
(2) Carbamoyl phosphate => N-Carbamoyl-L-aspartate. Carbamoyl phosphate + L-Aspartate <=> Orthophosphate + N-Carbamoyl-L-aspartate (R01397, EC 2.1.3.2). Catalysed by aspartate carbamoyltransferase catalytic subunit: DFE_2774.
(3) N-Carbamoyl-L-aspartate => (S)-Dihydroorotate. (S)-Dihydroorotate + H2O <=> N-Carbamoyl-L-aspartate (R01993, EC 3.5.2.3). Catalysed by dihydroorotase: DFE_2775.
(4) (S)-Dihydroorotate => Orotate. (S)-Dihydroorotate + NAD+ <=> Orotate + H+ + NADH (R01869, EC 1.3.1.14). Catalysed by dihydroorotate dehydrogenase electron transfer subunit: DFE_0357; dihydroorotate dehydrogenase (NAD+) catalytic subunit: DFE_0358.
(5) Orotate + 5-Phospho-alpha-D-ribose 1-diphosphate => Orotidine 5'-phosphate. Orotidine 5'-phosphate + Diphosphate <=> Orotate + 5-Phospho-alpha-D-ribose 1-diphosphate (R01870, EC 2.4.2.10). Catalysed by orotate phosphoribosyltransferase: pyrE (DFE_2749).
(6) Orotidine 5'-phosphate => UMP. Orotidine 5'-phosphate <=> UMP + CO2 (R00965, EC 4.1.1.23). Catalysed by orotidine-5'-phosphate decarboxylase: DFE_0426.

## Pantothenate biosynthesis, valine/L-aspartate => pantothenate (module M00119, partly present)
(1) L-Valine <=> 3-Methyl-2-oxobutanoic acid. L-Valine + 2-Oxoglutarate <=> 3-Methyl-2-oxobutanoic acid + L-Glutamate (R01214, EC 2.6.1.42). Catalysed by branched-chain amino acid aminotransferase: DFE_1169, DFE_1541.
(2) 3-Methyl-2-oxobutanoic acid => 2-Dehydropantoate. 5,10-Methylenetetrahydrofolate + 3-Methyl-2-oxobutanoic acid + H2O <=> Tetrahydrofolate + 2-Dehydropantoate (R01226, EC 2.1.2.11). Catalysed by 3-methyl-2-oxobutanoate hydroxymethyltransferase: panB (DFE_2154).
(3) 2-Dehydropantoate => (R)-Pantoate. (R)-Pantoate + NADP+ <=> 2-Dehydropantoate + NADPH + H+ (R02472, EC 1.1.1.169). Catalysed by 2-dehydropantoate 2-reductase: DFE_1566.
(4) New starting compound: L-Aspartate => beta-Alanine. Reaction R00489. No gene is listed for this step.
(5) (R)-Pantoate + beta-Alanine => Pantothenate. ATP + (R)-Pantoate + beta-Alanine <=> AMP + Diphosphate + Pantothenate (R02473, EC 6.3.2.1). Catalysed by pantoate--beta-alanine ligase: panC (DFE_2893).

## Molybdenum cofactor biosynthesis, GTP => molybdenum cofactor (module M00880, partly present)
(1) GTP => (8S)-3',8-Cyclo-7,8-dihydroguanosine 5'-triphosphate. GTP + S-Adenosyl-L-methionine + Reduced acceptor <=> (8S)-3',8-Cyclo-7,8-dihydroguanosine 5'-triphosphate + 5'-Deoxyadenosine + L-Methionine + Acceptor (R09394, EC 4.1.99.22). Catalysed by GTP 3',8-cyclase: moaA (DFE_0631).
(2) (8S)-3',8-Cyclo-7,8-dihydroguanosine 5'-triphosphate => Precursor Z. (8S)-3',8-Cyclo-7,8-dihydroguanosine 5'-triphosphate + H2O <=> Precursor Z + Diphosphate (R11372, EC 4.6.1.17). Catalysed by cyclic pyranopterin monophosphate synthase: moaC2 (DFE_1238).
(3) Precursor Z => Molybdopterin. Reaction R09395. No gene is listed for this step.
(4) Molybdopterin => Adenylated molybdopterin. ATP + Molybdopterin <=> Diphosphate + Adenylated molybdopterin (R09726, EC 2.7.7.75). Catalysed by molybdopterin adenylyltransferase: DFE_3046.
(5) Adenylated molybdopterin => Molybdoenzyme molybdenum cofactor. Adenylated molybdopterin + Molybdate <=> Molybdoenzyme molybdenum cofactor + AMP + H2O (R09735, EC 2.10.1.1). Catalysed by molybdopterin molybdotransferase: DFE_2744, DFE_2745.

## C1-unit interconversion, prokaryotes (module M00140, partly present)
(1) Tetrahydrofolate => 5,10-Methylenetetrahydrofolate. 5,10-Methylenetetrahydrofolate + Glycine + H2O <=> Tetrahydrofolate + L-Serine (R00945, EC 2.1.2.1). Catalysed by glycine hydroxymethyltransferase: glyA (DFE_2221).
(2) 5,10-Methylenetetrahydrofolate <=> 5,10-Methenyltetrahydrofolate. 5,10-Methylenetetrahydrofolate + NADP+ <=> 5,10-Methenyltetrahydrofolate + NADPH (R01220, EC 1.5.1.5). Catalysed by methylenetetrahydrofolate dehydrogenase (NADP+) / methenyltetrahydrofolate cyclohydrolase: DFE_2146.
(3) 5,10-Methenyltetrahydrofolate <=> 10-Formyltetrahydrofolate. 5,10-Methenyltetrahydrofolate + H2O <=> 10-Formyltetrahydrofolate + H+ (R01655, EC 3.5.4.9). Catalysed by methylenetetrahydrofolate dehydrogenase (NADP+) / methenyltetrahydrofolate cyclohydrolase: DFE_2146.
(4) 10-Formyltetrahydrofolate => Tetrahydrofolate. Reaction R00943. No gene is listed for this step.

## Further reactions
L-Glutamate => L-Glutamyl-tRNA(Glu). tRNA(Glu) + L-Glutamate + ATP <=> L-Glutamyl-tRNA(Glu) + Diphosphate + AMP (R05578, EC 6.1.1.17). Catalysed by glutamyl-tRNA synthetase: DFE_2212.
Demethylmenaquinol => Menaquinol. Demethylmenaquinol + S-Adenosyl-L-methionine <=> Menaquinol + S-Adenosyl-L-homocysteine (R09736, EC 2.1.1.163). Catalysed by demethylmenaquinone methyltransferase / 2-methoxy-6-polyprenyl-1,4-benzoquinol methylase: DFE_2962.
4-Hydroxybenzoate + all-trans-Polyprenyl diphosphate => 4-Hydroxy-3-polyprenylbenzoate. all-trans-Polyprenyl diphosphate + 4-Hydroxybenzoate <=> 4-Hydroxy-3-polyprenylbenzoate + Diphosphate (R05000, EC 2.5.1.39). Catalysed by 4-hydroxybenzoate polyprenyltransferase: DFE_2951.
4-Hydroxy-3-polyprenylbenzoate => 2-Polyprenylphenol. 2-Polyprenylphenol + CO2 <=> 4-Hydroxy-3-polyprenylbenzoate (R04985, EC 4.1.1.98). Catalysed by 4-hydroxy-3-polyprenylbenzoate decarboxylase: DFE_1464; flavin prenyltransferase: DFE_1512.
2-Methoxy-6-all-trans-polyprenyl-1,4-benzoquinol => 5-Methoxy-2-methyl-3-(all-trans-polyprenyl)benzene-1,4-diol. S-Adenosyl-L-methionine + 2-Methoxy-6-all-trans-polyprenyl-1,4-benzoquinol <=> S-Adenosyl-L-homocysteine + 5-Methoxy-2-methyl-3-(all-trans-polyprenyl)benzene-1,4-diol (R09737, EC 2.1.1.201). Catalysed by demethylmenaquinone methyltransferase / 2-methoxy-6-polyprenyl-1,4-benzoquinol methylase: DFE_2962.
6-(Hydroxymethyl)-7,8-dihydropterin => Dihydropteroate. 6-(Hydroxymethyl)-7,8-dihydropterin + 4-Aminobenzoate <=> Dihydropteroate + H2O (R03066, EC 2.5.1.15). Catalysed by dihydropteroate synthase: DFE_0273.
6-Hydroxymethyl-7,8-dihydropterin diphosphate => Dihydropteroate. 6-Hydroxymethyl-7,8-dihydropterin diphosphate + 4-Aminobenzoate <=> Diphosphate + Dihydropteroate (R03067, EC 2.5.1.15). Catalysed by dihydropteroate synthase: DFE_0273.
Dihydropteroate => Dihydrofolate. ATP + Dihydropteroate + L-Glutamate <=> ADP + Orthophosphate + Dihydrofolate (R02237, EC 6.3.2.12, 6.3.2.17). Catalysed by dihydrofolate synthase / folylpolyglutamate synthase: DFE_1692.
D-Glucose 1-phosphate => UDP-glucose. UTP + D-Glucose 1-phosphate <=> Diphosphate + UDP-glucose (R00289, EC 2.7.7.9). Catalysed by UTP--glucose-1-phosphate uridylyltransferase: DFE_0277.
UDP-glucose => UDP-glucuronate. UDP-glucose + H2O + 2 NAD+ <=> UDP-glucuronate + 2 NADH + 2 H+ (R00286, EC 1.1.1.22). Catalysed by UDPglucose 6-dehydrogenase: rkpK (DFE_0887).
O-Phospho-4-hydroxy-L-threonine => 2-Amino-3-oxo-4-phosphonooxybutyrate. O-Phospho-4-hydroxy-L-threonine + NAD+ <=> 2-Amino-3-oxo-4-phosphonooxybutyrate + NADH + H+ (R05681, EC 1.1.1.262). Catalysed by 4-hydroxythreonine-4-phosphate dehydrogenase: pdxA (DFE_1277).
2-Amino-3-oxo-4-phosphonooxybutyrate => 3-Amino-2-oxopropyl phosphate. 2-Amino-3-oxo-4-phosphonooxybutyrate <=> 3-Amino-2-oxopropyl phosphate + CO2 (R07406, EC 1.1.1.262). Catalysed by 4-hydroxythreonine-4-phosphate dehydrogenase: pdxA.
3-Amino-2-oxopropyl phosphate => Pyridoxine phosphate. 3-Amino-2-oxopropyl phosphate + 1-Deoxy-D-xylulose 5-phosphate <=> Pyridoxine phosphate + Orthophosphate + 2 H2O (R05838, EC 2.6.99.2). Catalysed by pyridoxine 5-phosphate synthase: DFE_0886.
D-4'-Phosphopantothenate => (R)-4'-Phosphopantothenoyl-L-cysteine. CTP + D-4'-Phosphopantothenate + L-Cysteine <=> CMP + Diphosphate + (R)-4'-Phosphopantothenoyl-L-cysteine (R04231, EC 6.3.2.5). Catalysed by phosphopantothenoylcysteine decarboxylase / phosphopantothenate---cysteine ligase: DFE_2662.
(R)-4'-Phosphopantothenoyl-L-cysteine => Pantetheine 4'-phosphate. (R)-4'-Phosphopantothenoyl-L-cysteine <=> Pantetheine 4'-phosphate + CO2 (R03269, EC 4.1.1.36). Catalysed by phosphopantothenoylcysteine decarboxylase / phosphopantothenate---cysteine ligase: DFE_2662.
Pantetheine 4'-phosphate => Dephospho-CoA. ATP + Pantetheine 4'-phosphate <=> Diphosphate + Dephospho-CoA (R03035, EC 2.7.7.3). Catalysed by pantetheine-phosphate adenylyltransferase: coaD (DFE_1113).
(5-Formylfuran-3-yl)methyl phosphate => [5-(Aminomethyl)furan-3-yl]methyl phosphate. (5-Formylfuran-3-yl)methyl phosphate + L-Alanine <=> [5-(Aminomethyl)furan-3-yl]methyl phosphate + Pyruvate (R11038, EC 2.6.1.108). Catalysed by (5-formylfuran-3-yl)methyl phosphate transaminase: DFE_0184.
Pantothenate => D-4'-Phosphopantothenate. ATP + Pantothenate <=> ADP + D-4'-Phosphopantothenate (R03018, EC 2.7.1.33). Catalysed by type III pantothenate kinase: coaX (DFE_2144).
8-Amino-7-(carboxyamino)nonanoate => Dethiobiotin. 8-Amino-7-(carboxyamino)nonanoate + ATP <=> Dethiobiotin + ADP + Orthophosphate (R12934, EC 6.3.3.3). Catalysed by dethiobiotin synthetase: bioD.
Chorismate => 4-Amino-4-deoxychorismate. Chorismate + L-Glutamine <=> 4-Amino-4-deoxychorismate + L-Glutamate (R01716, EC 2.6.1.85). Catalysed by para-aminobenzoate synthetase component II: trpG (DFE_1324); para-aminobenzoate synthetase component I: DFE_1325.
4-Amino-4-deoxychorismate => 4-Aminobenzoate. 4-Amino-4-deoxychorismate <=> 4-Aminobenzoate + Pyruvate (R05553, EC 4.1.3.38). Catalysed by 4-amino-4-deoxychorismate lyase: DFE_1326.
Phylloquinone => Phylloquinol. Phylloquinone + NADH + H+ <=> Phylloquinol + NAD+ (R03816, EC 1.6.5.2). Catalysed by NAD(P)H dehydrogenase (quinone): DFE_0972.
Heme => Heme O. Heme + H2O + trans,trans-Farnesyl diphosphate <=> Heme O + Diphosphate (R07411, EC 2.5.1.141). Catalysed by heme o synthase: DFE_0070.
GTP => 7,8-Dihydroneopterin 3'-triphosphate. GTP + H2O <=> 7,8-Dihydroneopterin 3'-triphosphate + Formate (R00424, EC 3.5.4.16). Catalysed by GTP cyclohydrolase IB: DFE_1204.
7,8-Dihydroneopterin 3'-triphosphate => 6-Pyruvoyltetrahydropterin. 7,8-Dihydroneopterin 3'-triphosphate <=> 6-Pyruvoyltetrahydropterin + Triphosphate (R04286, EC 4.2.3.12). Catalysed by 6-pyruvoyltetrahydropterin/6-carboxytetrahydropterin synthase: DFE_2184.
4-Methyl-5-(2-phosphooxyethyl)thiazole + 4-Amino-5-hydroxymethyl-2-methylpyrimidine diphosphate => Thiamin monophosphate. 4-Amino-5-hydroxymethyl-2-methylpyrimidine diphosphate + 4-Methyl-5-(2-phosphooxyethyl)thiazole <=> Diphosphate + Thiamin monophosphate (R03223, EC 2.5.1.3). Catalysed by thiamine-phosphate pyrophosphorylase: DFE_1470, thiE.
Menaquinone => Menaquinol. Menaquinone + H+ + NADH <=> Menaquinol + NAD+ (R02964, EC 1.6.5.2). Catalysed by NAD(P)H dehydrogenase (quinone): DFE_0972.
NAD+ => NADP+. ATP + NAD+ <=> ADP + NADP+ (R00104, EC 2.7.1.23). Catalysed by NAD+ kinase: ppnK (DFE_1175).
6-Hydroxymethyl-7,8-dihydropterin diphosphate => N-[(7,8-Dihydropterin-6-yl)methyl]-4-(beta-D-ribofuranosyl)aniline 5'-phosphate. 6-Hydroxymethyl-7,8-dihydropterin diphosphate + 4-(beta-D-Ribofuranosyl)aniline 5'-phosphate <=> N-[(7,8-Dihydropterin-6-yl)methyl]-4-(beta-D-ribofuranosyl)aniline 5'-phosphate + Diphosphate (R10339, EC 2.5.1.105). Catalysed by 7,8-dihydropterin-6-yl-methyl-4-(beta-D-ribofuranosyl)aminobenzene 5'-phosphate synthase: DFE_1005, DFE_3178.
Tetrahydrofolate <=> THF-L-glutamate. ATP + Tetrahydrofolate + L-Glutamate <=> ADP + Orthophosphate + THF-L-glutamate (R00942, EC 6.3.2.17). Catalysed by dihydrofolate synthase / folylpolyglutamate synthase: DFE_1692.
UDP-glucuronate <=> UDP-D-galacturonate (R01385, EC 5.1.3.6). Catalysed by UDP-glucuronate 4-epimerase: DFE_2658.
4-Amino-5-hydroxymethyl-2-methylpyrimidine => 4-Amino-2-methyl-5-(phosphooxymethyl)pyrimidine. ATP + 4-Amino-5-hydroxymethyl-2-methylpyrimidine <=> ADP + 4-Amino-2-methyl-5-(phosphooxymethyl)pyrimidine (R03471, EC 2.7.1.49). Catalysed by hydroxymethylpyrimidine/phosphomethylpyrimidine kinase: DFE_1164.
5-(2-Hydroxyethyl)-4-methylthiazole => 4-Methyl-5-(2-phosphooxyethyl)thiazole. ATP + 5-(2-Hydroxyethyl)-4-methylthiazole <=> ADP + 4-Methyl-5-(2-phosphooxyethyl)thiazole (R04448, EC 2.7.1.50). Catalysed by hydroxyethylthiazole kinase: thiM (DFE_1837).
Enzyme N6-(dihydrolipoyl)lysine <=> Enzyme N6-(lipoyl)lysine. Enzyme N6-(dihydrolipoyl)lysine + NAD+ <=> Enzyme N6-(lipoyl)lysine + NADH + H+ (R07618, EC 1.8.1.4). Catalysed by dihydrolipoyl dehydrogenase: DFE_1602.
L-Methionine => S-Adenosyl-L-methionine. Orthophosphate + Diphosphate + S-Adenosyl-L-methionine <=> ATP + L-Methionine + H2O (R00177, EC 2.5.1.6). Catalysed by S-adenosylmethionine synthetase: DFE_2891.
L-Cysteine => [Enzyme]-S-sulfanylcysteine. [Enzyme]-cysteine + L-Cysteine <=> [Enzyme]-S-sulfanylcysteine + L-Alanine (R07460, EC 2.8.1.7). Catalysed by cysteine desulfurase: DFE_3229.
THF-polyglutamate <=> THF-polyglutamate. ATP + THF-polyglutamate(n) + L-Glutamate <=> ADP + Orthophosphate + THF-polyglutamate(n+1) (R04241, EC 6.3.2.17). Catalysed by dihydrofolate synthase / folylpolyglutamate synthase: DFE_1692.

## Other genes on the map
DFE_0961: 2-amino-4-hydroxy-6-hydroxymethyldihydropteridine pyrophosphokinase [K00950; EC 2.7.6.3]

## Modules complete in this genome
Adenine ribonucleotide biosynthesis, IMP => ADP,ATP (M00049)
Pyrimidine ribonucleotide biosynthesis, UMP => UDP/UTP,CDP/CTP (M00052)
NAD biosynthesis, aspartate => quinolinate => NAD (M00115)
Biotin biosynthesis, pimeloyl-ACP/CoA => biotin (M00123)
Heme biosynthesis, archaea, siroheme => heme (M00847)
Lipoic acid biosynthesis, plants and bacteria, octanoyl-ACP => dihydrolipoyl-E2/H (M00881)
Menaquinone biosynthesis, futalosine pathway (M00930)
